One subsystem of glcAnaerobicNH4_2 (SBRG/MetPath), a genome-scale metabolic model of Escherichia coli str. K-12 substr. MG1655: 10 reactions and 9 genes.

1. Phosphoribosylpyrophosphate synthetase, EC 2.7.6.1
   ATP + Alpha-D-Ribose 5-phosphate <=> AMP + H+ + 5-Phospho-alpha-D-ribose 1-diphosphate  (cytosol)
   Genes: prs

2. ATP phosphoribosyltransferase, EC 2.4.2.17
   ATP + 5-Phospho-alpha-D-ribose 1-diphosphate => Diphosphate + 1-(5-Phosphoribosyl)-ATP  (cytosol)
   Genes: hisG

3. Phosphoribosyl-ATP pyrophosphatase, EC 3.6.1.31
   H2O + 1-(5-Phosphoribosyl)-ATP => H+ + Diphosphate + 1-(5-Phosphoribosyl)-AMP  (cytosol)
   Genes: hisI

4. Phosphoribosyl-AMP cyclohydrolase, EC 3.5.4.19
   H2O + 1-(5-Phosphoribosyl)-AMP => 1-(5-Phosphoribosyl)-5-[(5-phosphoribosylamino)methylideneamino]imidazole-4-carboxamide  (cytosol)
   Genes: hisI

5. 1-(5-phosphoribosyl)-5-[(5-phosphoribosylamino)methylideneamino)imidazole-4-carboxamide isomerase, EC 5.3.1.16
   1-(5-Phosphoribosyl)-5-[(5-phosphoribosylamino)methylideneamino]imidazole-4-carboxamide <=> 5-[(5-phospho-1-deoxyribulos-1-ylamino)methylideneamino]-1-(5-phosphoribosyl)imidazole-4-carboxamide  (cytosol)
   Genes: hisA

6. Imidazole-glycerol-3-phosphate synthase, EC 2.4.2.-, 4.1.3.-, 4.3.2.
   L-Glutamine + 5-[(5-phospho-1-deoxyribulos-1-ylamino)methylideneamino]-1-(5-phosphoribosyl)imidazole-4-carboxamide => 5-Amino-1-(5-Phospho-D-ribosyl)imidazole-4-carboxamide + D-erythro-1-(Imidazol-4-yl)glycerol 3-phosphate + L-Glutamate + H+  (cytosol)
   Genes: hisH and hisF

7. Imidazoleglycerol-phosphate dehydratase, EC 4.2.1.19
   D-erythro-1-(Imidazol-4-yl)glycerol 3-phosphate => H2O + 3-(Imidazol-4-yl)-2-oxopropyl phosphate  (cytosol)
   Genes: hisB

8. Histidinol-phosphate transaminase, EC 2.6.1.9
   L-Glutamate + 3-(Imidazol-4-yl)-2-oxopropyl phosphate => 2-Oxoglutarate + L-Histidinol phosphate  (cytosol)
   Genes: hisC

9. Histidinol-phosphatase, EC 3.1.3.15
   H2O + L-Histidinol phosphate => L-Histidinol + Phosphate  (cytosol)
   Genes: hisB

10. Histidinol dehydrogenase, EC 1.1.1.23
   H2O + L-Histidinol + 2 NAD+ => 3 H+ + L-Histidine + 2 NADH  (cytosol)
   Genes: hisD

Genes: hisG, hisD, hisB, hisC, hisH, hisF, hisI, hisA, prs

Subsystem: Histidine Metabolism